One subsystem of Path2Models BMID000000142085, a genome-scale metabolic model of Salmonella enterica subsp. enterica serovar Heidelberg str. B182: 3 reactions and 4 genes.
The model assigns no subsystems; reactions are grouped by the KEGG pathway of their KEGG reaction, so a group may be only a fragment of its pathway. Arrows are two-way because the pipeline did not curate directions.

1. L-Valine:2-oxoglutarate aminotransferase, EC 2.6.1.42, 2.6.1.6
   3-methyl-2-oxobutanoate + L-glutamate <-> L-valine zwitterion + 2-oxoglutarate  (intracellular)
   Genes: SU5_021 or SU5_02924 or SU5_04142 or MetaCyc_GH9O_4838_MONOMER

2. L-Isoleucine:2-oxoglutarate aminotransferase, EC 2.6.1.42, 2.6.1.67
   2-oxoglutarate + L-isoleucine zwitterion <-> (S)-3-methyl-2-oxovalerate + L-glutamate  (intracellular)
   Genes: SU5_021 or MetaCyc_GH9O_4838_MONOMER

3. L-Leucine:2-oxoglutarate aminotransferase, EC 2.6.1.42, 2.6.1.6, 2.6.1.67
   4-methyl-2-oxopentanoate + L-glutamate <-> L-leucine zwitterion + 2-oxoglutarate  (intracellular)
   Genes: SU5_021 or MetaCyc_GH9O_4838_MONOMER

Subsystem: Glucosinolate biosynthesis